2702.167 (emmamglass/bacterialvaginosis_interactions): Arginine and proline metabolism
Organism: Gardnerella vaginalis
13 reactions and 11 genes.
The model file names no subsystems; reactions are grouped by the subsystem or pathway that their identifiers have in BiGG, VMH, KEGG or MetaCyc, so a group may be only a fragment of its pathway.
The model names genes by KEGG entries, such as frf:LO80_03075. These are probably homologs, not this organism's own genes.

- Putrescine + Acetyl-CoA → N-Acetylputrescine + CoA + H+ in the cytosol. Acetyl-Coa:Putrescine N-Acetyltransferase (EC 2.3.1.57), encoded by frf:LO80_03075.
- Ornithine → L-Proline + NH3 in the cytosol. L-Ornithine Ammonia-Lyase (Cyclizing; L-Proline-Forming) (EC 4.3.1.12), encoded by car:cauri_1343.
- L-Proline → D-Proline in the cytosol. Proline Racemase (EC 5.1.1.4), encoded by hdi:HDIA_0807.
- NADP + L-Proline ⇌ 1-Pyrroline-5-carboxylate + NADPH + 2 H+ in the cytosol. 1-pyrroline-5-carboxylate reductase (EC 1.5.1.2), encoded by gvh:HMPREF9231_0861.
- NAD + L-Proline ⇌ NADH + 2 H+ + 1-Pyrroline-5-carboxylate in the cytosol. 1-pyrroline-5-carboxylate reductase (EC 1.5.1.2), encoded by gvh:HMPREF9231_0861.
- 4-Guanidinobutanamide + H2O → 4-Guanidinobutanoate + NH3 in the cytosol. 4-Guanidinobutanamide amidohydrolase (EC 3.5.1.4), encoded by vei:Veis_0353 or lagg:B0E33_10030.
- gamma-L-Glutamylputrescine + H2O + O2 → gamma-glutamyl-gamma-butyraldehyde + H2O2 + NH3 in the cytosol. rxn05124 (EC 1.4.3.-, 1.4.3.M3), encoded by bac:BamMC406_5161.
- trans-4-Hydroxy-L-proline + NAD ⇌ 3-Hydroxy-L-1-pyrroline-5-carboxylate + NADH + 2 H+ in the cytosol. HPROa (EC 1.5.1.2), encoded by gvh:HMPREF9231_0861.
- NADP + trans-4-Hydroxy-L-proline ⇌ NADPH + 2 H+ + 3-Hydroxy-L-1-pyrroline-5-carboxylate in the cytosol. L-hydroxyproline dehydrogenase (NADP) (EC 1.5.1.2), encoded by gvh:HMPREF9231_0861.
- (2S,4R)-2-amino-4-hydroxypentanedioate + 2-Oxoglutarate ⇌ (2R)-2-hydroxy-4-oxopentanedioate + L-Glutamate in the cytosol. L-erythro-4-Hydroxyglutamate:2-oxoglutarate aminotransferase (EC 2.6.1.1, 2.6.1.23), encoded by gvg:HMPREF0421_20325.
- Acetyl-CoA + L-Glutamate → N-Acetyl-L-glutamate + CoA + H+ in the cytosol. Amino-Acid N-Acetyltransferase (EC 2.3.1.1), encoded by cig:E7741_00380.
- ATP + L-Glutamate ⇌ ADP + L-Glutamyl 5-phosphate in the cytosol. ATP-L-glutamate 5-phosphotransferase (EC 2.7.2.11), encoded by gvh:HMPREF9231_1231.
- L-Glutamyl 5-phosphate + NADPH + H+ → L-Glutamate5-semialdehyde + NADP + Phosphate in the cytosol. Glutamate-5-Semialdehyde Dehydrogenase, Glyoxysome (EC 1.2.1.41), encoded by gvg:HMPREF0421_20864.

Genes: frf:LO80_03075, hdi:HDIA_0807, car:cauri_1343, vei:Veis_0353, lagg:B0E33_10030, gvg:HMPREF0421_20864, cig:E7741_00380, bac:BamMC406_5161, gvh:HMPREF9231_0861, gvh:HMPREF9231_1231, gvg:HMPREF0421_20325